# Cardiolipin Biosynthesis CL(a-13:0/i-15:0/18:0/i-24:0) (SMP0506920)

Organism: Mus musculus
Category: Metabolite Pathway / Metabolic

## Reactions among these elements
1. Dihydroxyacetone phosphate + NADH => Glycerol 3-phosphate + NAD; enzyme: Glycerol-3-phosphate dehydrogenase [NAD(+)], cytoplasmic (Gpd1)
2. Anteisotridecanoyl-CoA + Glycerol 3-phosphate => Coenzyme A + LysoPA(a-13:0/0:0); enzyme: Glycerol-3-phosphate acyltransferase
3. LysoPA(a-13:0/0:0) + Isopentadecanoyl-CoA => PA(a-13:0/i-15:0) + Coenzyme A; enzyme: 1-Acyl-sn-glycerol-3-phosphate acyltransferase epsilon
4. Cytidine triphosphate + PA(a-13:0/i-15:0) => Pyrophosphate + CDP-DG(a-13:0/i-15:0); enzyme: Phosphatidate cytidylyltransferase 2
5. CDP-DG(a-13:0/i-15:0) + Glycerol 3-phosphate => PGP(a-13:0/i-15:0) + Cytidine monophosphate; enzyme: CDP-diacylglycerol--glycerol-3-phosphate 3-phosphatidyltransferase, mitochondrial

## Proteins
Glycerol-3-phosphate dehydrogenase [NAD(+)], cytoplasmic (Gpd1, P13707); 1-Acyl-sn-glycerol-3-phosphate acyltransferase epsilon (Agpat5, Q9D1E8); Phosphatidate cytidylyltransferase 2 (Cds2, Q99L43); CDP-diacylglycerol--glycerol-3-phosphate 3-phosphatidyltransferase, mitochondrial (Pgs1, Q8BHF7); Phosphatidylglycerophosphatase and protein-tyrosine phosphatase 1 (Ptpmt1, Q66GT5)

## Metabolites
Anteisotridecanoyl-CoA; CDP-DG(a-13:0/i-15:0); Cytidine monophosphate; Cytidine triphosphate; Dihydroxyacetone phosphate; Glycerol 3-phosphate; Isopentadecanoyl-CoA; LysoPA(a-13:0/0:0); NAD; NADH; PA(a-13:0/i-15:0); PG(16:0/16:0); PGP(a-13:0/i-15:0)

## Summary
Cardiolipin (CL) is an important component of the inner mitochondrial membrane where it constitutes about 20% of the total lipid composition. It is essential for the optimal function of numerous enzymes that are involved in mitochondrial energy metabolism (Wikipedia). Cardiolipin biosynthesis occurs mainly in the mitochondria, but there also exists an alternative synthesis route for CDP-diacylglycerol that takes place in the endoplasmic reticulum. This second route may supplement this pathway. All membrane-localized enzymes are coloured dark green in the image. First, dihydroxyacetone phosphate (or glycerone phosphate) from glycolysis is used by the cytosolic enzyme glycerol-3-phosphate dehydrogenase [NAD(+)] to synthesize sn-glycerol 3-phosphate. Second, the mitochondrial outer membrane enzyme glycerol-3-phosphate acyltransferase esterifies an acyl-group to the sn-1 position of sn-glycerol 3-phosphate to form 1-acyl-sn-glycerol 3-phosphate (lysophosphatidic acid or LPA). Third, the enzyme 1-acyl-sn-glycerol-3-phosphate acyltransferase converts LPA into phosphatidic acid (PA or 1,2-diacyl-sn-glycerol 3-phosphate) by esterifying an acyl-group to the sn-2 position of the glycerol backbone. PA is then transferred to the inner mitochondrial membrane to continue cardiolipin synthesis. Fourth, magnesium-dependent phosphatidate cytidylyltransferase catalyzes the conversion of PA into CDP-diacylglycerol. Fifth, CDP-diacylglycerol--glycerol-3-phosphate 3-phosphatidyltransferase synthesizes phosphatidylglycerophosphate (PGP). Sixth, phosphatidylglycerophosphatase and protein-tyrosine phosphatase dephosphorylates PGP to form phosphatidylglycerol (PG). Last, cardiolipin synthase catalyzes the synthesis of cardiolipin by transferring a phosphatidyl group from a second CDP-diacylglycerol to PG. It requires a divalent metal cation cofactor.

## References
PMID 3027100, PMID 3755721, PMID 3015943, PMID 1721057, PMID 16682971, PMID 16141072